Alanine and Aspartate Metabolism in Klebsiella pneumoniae subsp. pneumoniae MGH 78578
Subsystem of KP (mendessoares/MMinte), a genome-scale metabolic model of Klebsiella pneumoniae subsp. pneumoniae MGH 78578. It holds 9 reactions and 11 genes.
The model file names no subsystems; reactions are grouped by the subsystem or pathway that their identifiers have in BiGG, VMH, KEGG or MetaCyc, so a group may be only a fragment of its pathway.

1. alanine racemase, EC 5.1.1.1
   ala-L <=> ala-D  (cytosol)
   Genes: KPN_04440 or KPN_02308

2. D-Amino acid dehydrogenase, EC 1.4.99.1
   ala-D + FAD + H2O => FADH2 + Ammonium + Pyruvate  (cytosol)
   Genes: KPN_02309

3. L-alanine transaminase, EC 2.6.1.2
   2-Oxoglutarate + ala-L <=> glu-L + Pyruvate  (cytosol)

4. aspartate transaminase, EC 2.6.1.1
   2-Oxoglutarate + asp-L <=> glu-L + Oxaloacetate  (cytosol)
   Genes: KPN_00645 or KPN_00955

5. L-asparaginase, EC 3.5.1.1, 3.5.1.38, 3.5.5.4
   asn-L + H2O => asp-L + Ammonium  (periplasm)
   Genes: KPN_01165

6. L-asparaginase, EC 3.5.1.1, 3.5.1.38, 3.5.5.4
   asn-L + H2O => asp-L + Ammonium  (cytosol)
   Genes: KPN_01203 or KPN_00861

7. asparagine synthase (glutamine-hydrolysing), EC 6.3.5.4
   asp-L + ATP C10H12N5O13P3 + gln-L + H2O => AMP C10H12N5O7P + asn-L + glu-L + H+ + Diphosphate  (cytosol)
   Genes: KPN_00695

8. asparagine synthetase, EC 6.3.1.1, 6.3.5.4
   asp-L + ATP C10H12N5O13P3 + Ammonium => AMP C10H12N5O7P + asn-L + H+ + Diphosphate  (cytosol)
   Genes: KPN_04149

9. L-aspartase, EC 4.3.1.1
   asp-L => Fumarate + Ammonium  (cytosol)
   Genes: KPN_04529